# Cardiolipin Biosynthesis CL(20:4(5Z,8Z,11Z,14Z)/20:5(5Z,8Z,11Z,14Z,17Z)/20:4(5Z,8Z,11Z,14Z)/18:2(9Z,12Z)) (SMP0337913)

Organism: Mus musculus
Category: Metabolite Pathway / Metabolic

## Summary
Cardiolipin (CL) is an important component of the inner mitochondrial membrane where it constitutes about 20% of the total lipid composition. It is essential for the optimal function of numerous enzymes that are involved in mitochondrial energy metabolism (Wikipedia). Cardiolipin biosynthesis occurs mainly in the mitochondria, but there also exists an alternative synthesis route for CDP-diacylglycerol that takes place in the endoplasmic reticulum. This second route may supplement this pathway. All membrane-localized enzymes are coloured dark green in the image. First, dihydroxyacetone phosphate (or glycerone phosphate) from glycolysis is used by the cytosolic enzyme glycerol-3-phosphate dehydrogenase [NAD(+)] to synthesize sn-glycerol 3-phosphate. Second, the mitochondrial outer membrane enzyme glycerol-3-phosphate acyltransferase esterifies an acyl-group to the sn-1 position of sn-glycerol 3-phosphate to form 1-acyl-sn-glycerol 3-phosphate (lysophosphatidic acid or LPA). Third, the enzyme 1-acyl-sn-glycerol-3-phosphate acyltransferase converts LPA into phosphatidic acid (PA or 1,2-diacyl-sn-glycerol 3-phosphate) by esterifying an acyl-group to the sn-2 position of the glycerol backbone. PA is then transferred to the inner mitochondrial membrane to continue cardiolipin synthesis. Fourth, magnesium-dependent phosphatidate cytidylyltransferase catalyzes the conversion of PA into CDP-diacylglycerol. Fifth, CDP-diacylglycerol--glycerol-3-phosphate 3-phosphatidyltransferase synthesizes phosphatidylglycerophosphate (PGP). Sixth, phosphatidylglycerophosphatase and protein-tyrosine phosphatase dephosphorylates PGP to form phosphatidylglycerol (PG). Last, cardiolipin synthase catalyzes the synthesis of cardiolipin by transferring a phosphatidyl group from a second CDP-diacylglycerol to PG. It requires a divalent metal cation cofactor.

## References
PMID 3027100, PMID 3755721, PMID 3015943, PMID 1721057, PMID 16682971, PMID 16141072